Biotin metabolism in an organism or community that the file does not name
Subsystem of C4GEM_v3 (hageman/DigiGEM), a genome-scale metabolic model of an organism or community that the file does not name. It holds 7 reactions.

1. 6-carboxyhexanoate--CoA ligase (R03209_c)
   ATP + CoA -> 6-Carboxyhexanoyl-CoA + AMP + Pyrophosphate  (cytosol)

2. 8-amino-7-oxononanoate synthase (R03210_c), EC 2.3.1.47
   6-Carboxyhexanoyl-CoA + L-Alanine -> 8-Amino-7-oxononanoate + CO2 + CoA  (cytosol)

3. aminotransferase class-III family (R03231_c), EC 2.6.1.62
   8-Amino-7-oxononanoate + S-Adenosyl-L-methionine -> 7,8-Diaminononanoate + S-Adenosyl-4-methylthio-2-oxobutanoate  (cytosol)

4. dethiobiotin synthetase (R03182_c)
   7,8-Diaminononanoate + ATP + CO2 -> ADP + Dethiobiotin + Orthophosphate  (cytosol)

5. biotin synthase (BioB) (BIO2) (R01078N_c)
   Dethiobiotin -> Biotin  (cytosol)

6. Dethiobiotin:sulfur sulfurtransferase (R01078_c), EC 2.8.1.6
   Dethiobiotin + 2 S-Adenosyl-L-methionine -> 2 5'-Deoxyadenosine + Biotin + 2 L-Methionine  (cytosol)

7. ubiquitin thiolesterase otubain-like protein (R04869_c), EC 3.4.-.-
   Holo-[carboxylase] -> N6-D-Biotinyl-L-lysine + Peptide  (cytosol)